Phosphatidylethanolamine Biosynthesis PE(20:4(8Z,11Z,14Z,17Z)/15:0) (PW133189)

Organism: Mus musculus
Category: Metabolic
Propagated by homology from PW016451

Summary:
Phosphatidylethanolamines (PE) are a class of phospholipids that incorporate a phosphoric acid headgroup into a diacylglycerol backbone. They are the second most abundant phospholipid in eukaryotic cell membranes, and contrary to phosphatidylcholine, it is concentrated with phosphatidylserine in the cell membrane's inner leaflet. In Homo sapiens, there exist two phosphatidylethanolamine biosynthesis pathways. In the visualization, all enzymes that are dark green in colour are membrane-localized. The first pathway synthesizes phosphatidylethanolamine from ethanolamine via the Kennedy pathway. First, the cytosol-localized enzyme choline/ethanolamine kinase catalyzes the conversion of choline into phosphocholine. Second, choline-phosphate cytidylyltransferase, localized to the endoplasmic reticulum membrane, catalyzes the conversion of phosphocholine to CDP-choline. Last, choline/ethanolaminephosphotransferase catalyzes phosphatidylcholine biosynthesis from CDP-choline. It requires either magnesium or manganese ions as cofactors. Phosphatidylethanolamine is also synthesized from phosphatidylserine at the mitochondrial inner membrane by phosphatidylserine decarboxylase. Phosphatidylserine, itself, is synthesized using a base-exchange reaction with phosphatidylcholine. This reaction is catalyzed by phosphatidylserine synthase which is located in the endoplasmic reticulum membrane.

Proteins:
Ethanolamine-phosphate cytidylyltransferase (Pcyt2, Q922E4)

Metabolites:
Adenosine diphosphate; Adenosine triphosphate; Carbon dioxide; CDP-ethanolamine; Choline; Cytidine monophosphate; Cytidine triphosphate; DG(20:4(8Z,11Z,14Z,17Z)/15:0/0:0); Ethanolamine; Hydrogen Ion; L-Serine; O-Phosphoethanolamine; PC(20:4(8Z,11Z,14Z,17Z)/15:0); PE(20:4(8Z,11Z,14Z,17Z)/15:0); Phosphatidylcholine; PS(20:4(8Z,11Z,14Z,17Z)/15:0); Pyrophosphate

Reactions among these elements:
1. Ethanolamine + Adenosine triphosphate => O-Phosphoethanolamine + Adenosine diphosphate + Hydrogen Ion; enzyme: Choline/ethanolamine kinase (Chka)
2. Cytidine triphosphate + O-Phosphoethanolamine => Pyrophosphate + CDP-ethanolamine; enzyme: Ethanolamine-phosphate cytidylyltransferase (Pcyt2)
3. CDP-ethanolamine + DG(20:4(8Z,11Z,14Z,17Z)/15:0/0:0) => Cytidine monophosphate + PE(20:4(8Z,11Z,14Z,17Z)/15:0); enzyme: Choline/ethanolaminephosphotransferase
4. PC(20:4(8Z,11Z,14Z,17Z)/15:0) + L-Serine => Choline + PS(20:4(8Z,11Z,14Z,17Z)/15:0); enzyme: Phosphatidylserine synthase
5. PS(20:4(8Z,11Z,14Z,17Z)/15:0) => PE(20:4(8Z,11Z,14Z,17Z)/15:0) + Carbon dioxide; enzyme: Phosphatidylserine decarboxylase